# Cardiolipin Biosynthesis CL(20:2(11Z,14Z)/20:4(5Z,8Z,11Z,14Z)/18:1(9Z)/22:5(4Z,7Z,10Z,13Z,16Z)) (PW251940)

Organism: Homo sapiens
Category: Metabolic

## Description
Cardiolipin (CL) is an important component of the inner mitochondrial membrane where it constitutes about 20% of the total lipid composition. It is essential for the optimal function of numerous enzymes that are involved in mitochondrial energy metabolism (Wikipedia). Cardiolipin biosynthesis occurs mainly in the mitochondria, but there also exists an alternative synthesis route for CDP-diacylglycerol that takes place in the endoplasmic reticulum. This second route may supplement this pathway. All membrane-localized enzymes are coloured dark green in the image. First, dihydroxyacetone phosphate (or glycerone phosphate) from glycolysis is used by the cytosolic enzyme glycerol-3-phosphate dehydrogenase [NAD(+)] to synthesize sn-glycerol 3-phosphate. Second, the mitochondrial outer membrane enzyme glycerol-3-phosphate acyltransferase esterifies an acyl-group to the sn-1 position of sn-glycerol 3-phosphate to form 1-acyl-sn-glycerol 3-phosphate (lysophosphatidic acid or LPA). Third, the enzyme 1-acyl-sn-glycerol-3-phosphate acyltransferase converts LPA into phosphatidic acid (PA or 1,2-diacyl-sn-glycerol 3-phosphate) by esterifying an acyl-group to the sn-2 position of the glycerol backbone. PA is then transferred to the inner mitochondrial membrane to continue cardiolipin synthesis. Fourth, magnesium-dependent phosphatidate cytidylyltransferase catalyzes the conversion of PA into CDP-diacylglycerol. Fifth, CDP-diacylglycerol--glycerol-3-phosphate 3-phosphatidyltransferase synthesizes phosphatidylglycerophosphate (PGP). Sixth, phosphatidylglycerophosphatase and protein-tyrosine phosphatase dephosphorylates PGP to form phosphatidylglycerol (PG). Last, cardiolipin synthase catalyzes the synthesis of cardiolipin by transferring a phosphatidyl group from a second CDP-diacylglycerol to PG. It requires a divalent metal cation cofactor.

## Reactions among these elements
1. Dihydroxyacetone phosphate + NADH => Glycerol 3-phosphate + NAD; catalysed by Glycerol-3-phosphate dehydrogenase [NAD(+)], cytoplasmic (GPD1)
2. Eicosadienoyl-CoA + Glycerol 3-phosphate => Coenzyme A + LysoPA(20:2(11Z,14Z)/0:0); catalysed by Glycerol-3-phosphate acyltransferase (GPAM)
3. LysoPA(20:2(11Z,14Z)/0:0) + Arachidonyl-CoA => Coenzyme A + PA(20:2(11Z,14Z)/20:4(5Z,8Z,11Z,14Z)); catalysed by 1-Acyl-sn-glycerol-3-phosphate acyltransferase epsilon

## Proteins
Glycerol-3-phosphate dehydrogenase [NAD(+)], cytoplasmic (GPD1, P21695); 1-Acyl-sn-glycerol-3-phosphate acyltransferase epsilon (AGPAT5, Q9NUQ2); Phosphatidate cytidylyltransferase 2 (CDS2, O95674); CDP-diacylglycerol--glycerol-3-phosphate 3-phosphatidyltransferase, mitochondrial (PGS1, Q32NB8); Phosphatidylglycerophosphatase and protein-tyrosine phosphatase 1 (PTPMT1, Q8WUK0); Cardiolipin synthase (CRLS1, Q9UJA2); Glycerol-3-phosphate acyltransferase

## Genes in the diagram
GPAM

## Metabolites
Arachidonyl-CoA; CDP-DG(18:1(9Z)/22:5(4Z,7Z,10Z,13Z,16Z)); Coenzyme A; Cytidine monophosphate; Cytidine triphosphate; Dihydroxyacetone phosphate; Eicosadienoyl-CoA; Glycerol 3-phosphate; Hydrogen Ion; LysoPA(20:2(11Z,14Z)/0:0); NAD; NADH; PA(20:2(11Z,14Z)/20:4(5Z,8Z,11Z,14Z)); PG(16:0/16:0); Phosphate; Pyrophosphate; Water

## References
PMID 16678169, PMID 21173190, PMID 22409430, PMID 16460752